A KEGG organism pathway
Organism: Micavibrio aeruginosavorus EPB (Prokaryotes > Bacteria > Bdellovibrionota > Micavibrio)
The steps and any description are KEGG's general ones. This genome's genes are matched to them by orthology.
Only part of this genome's gene assignments is listed here.

Reactions:
Glutathione => Glutathione disulfide. Hydrogen peroxide + 2 Glutathione <=> Glutathione disulfide + 2 H2O (R00274, EC 1.11.1.9). Catalysed by glutathione peroxidase: A11S_1902.
Cys-Gly => Glycine + L-Cysteine. Cys-Gly + H2O <=> L-Cysteine + Glycine (R00899, EC 3.4.11.2). Catalysed by aminopeptidase N: A11S_1164.
RX + Glutathione => R-S-Glutathione. RX + Glutathione <=> Halide + R-S-Glutathione (R03522, EC 2.5.1.18). Catalysed by glutathione S-transferase: A11S_2178, A11S_220.
R-S-Cysteinylglycine => S-Substituted L-cysteine + Glycine. R-S-Cysteinylglycine + H2O <=> S-Substituted L-cysteine + Glycine (R04951, EC 3.4.11.2). Catalysed by aminopeptidase N: A11S_1164.
NADP+ => NADPH. Isocitrate + NADP+ <=> 2-Oxoglutarate + CO2 + NADPH + H+ (R00267, EC 1.1.1.42). Catalysed by isocitrate dehydrogenase: A11S_1739, A11S_335.
L-Ornithine => Putrescine. L-Ornithine <=> Putrescine + CO2 (R00670, EC 4.1.1.17). Catalysed by ornithine decarboxylase: A11S_1932.

Name of this pathway: Glutathione metabolism - Micavibrio aeruginosavorus EPB
KEGG pathway man00480
Class: Metabolism > Metabolism of other amino acids
